# Phosphatidylethanolamine Biosynthesis PE(15:0/22:6(4Z,7Z,10Z,13Z,16Z,19Z)) (SMP0087561, PW088580)

Organism: Rattus norvegicus
Category: Metabolite Pathway / Metabolic
Propagated by homology from PW016012

## Steps
1. L-Serine + PC(15:0/22:6(4Z,7Z,10Z,13Z,16Z,19Z)) => Choline + PS(15:0/22:6(4Z,7Z,10Z,13Z,16Z,19Z)); catalyst: Phosphatidylserine synthase 1 (Ptdss1); EC 2.7.8.-
2. Transport: PS(15:0/22:6(4Z,7Z,10Z,13Z,16Z,19Z)) [Endoplasmic Reticulum Membrane] => PS(15:0/22:6(4Z,7Z,10Z,13Z,16Z,19Z)) [Mitochondrial Inner Membrane]
3. PS(15:0/22:6(4Z,7Z,10Z,13Z,16Z,19Z)) => PE(15:0/22:6(4Z,7Z,10Z,13Z,16Z,19Z)) + Carbon dioxide; catalyst: Phosphatidylserine decarboxylase proenzyme, mitochondrial (Pisd)
4. Transport: PE(15:0/22:6(4Z,7Z,10Z,13Z,16Z,19Z)) [Endoplasmic Reticulum Membrane] => PE(15:0/22:6(4Z,7Z,10Z,13Z,16Z,19Z)) [Mitochondrial Inner Membrane]
5. Ethanolamine + Adenosine triphosphate => Adenosine diphosphate + Hydrogen Ion + O-Phosphoethanolamine; catalyst: Choline/ethanolamine kinase (Chka); EC 2.7.1.82
6. Cytidine triphosphate + O-Phosphoethanolamine => CDP-Ethanolamine + Pyrophosphate; catalyst: Ethanolamine-phosphate cytidylyltransferase (Pcyt2); EC 2.7.7.14
7. CDP-Ethanolamine + DG(15:0/22:6(4Z,7Z,10Z,13Z,16Z,19Z)/0:0) => Cytidine monophosphate + PE(15:0/22:6(4Z,7Z,10Z,13Z,16Z,19Z)); catalyst: Cholinephosphotransferase 1 (Chpt1)

## Linked pathways
Phosphatidylcholine Biosynthesis via PC(15:0/22:6(4Z,7Z,10Z,13Z,16Z,19Z))

## Proteins
Phosphatidylserine decarboxylase proenzyme, mitochondrial (Pisd, D3ZAW2); Phosphatidylserine synthase 1 (Ptdss1, Q5PQL5); Ethanolamine-phosphate cytidylyltransferase (Pcyt2, O88637); Choline kinase alpha (Chka, Q01134); Cholinephosphotransferase 1 (Chpt1, Q66H21)

## Metabolites
Adenosine diphosphate; Adenosine triphosphate; CDP-Ethanolamine; Carbon dioxide; Choline; Cytidine monophosphate; Cytidine triphosphate; DG(15:0/22:6(4Z,7Z,10Z,13Z,16Z,19Z)/0:0); Ethanolamine; Hydrogen Ion; L-Serine; O-Phosphoethanolamine; PC(15:0/22:6(4Z,7Z,10Z,13Z,16Z,19Z)); PE(15:0/22:6(4Z,7Z,10Z,13Z,16Z,19Z)); PS(15:0/22:6(4Z,7Z,10Z,13Z,16Z,19Z)); Pyrophosphate

## Description
Phosphatidylethanolamines (PE) are a class of phospholipids that incorporate a phosphoric acid headgroup into a diacylglycerol backbone. They are the second most abundant phospholipid in eukaryotic cell membranes, and contrary to phosphatidylcholine, it is concentrated with phosphatidylserine in the cell membrane's inner leaflet. In the visualization, all enzymes that are dark green in colour are membrane-localized. The first pathway synthesizes phosphatidylethanolamine from ethanolamine via the Kennedy pathway. First, the cytosol-localized enzyme choline/ethanolamine kinase catalyzes the conversion of choline into phosphocholine. Second, choline-phosphate cytidylyltransferase, localized to the endoplasmic reticulum membrane, catalyzes the conversion of phosphocholine to CDP-choline. Last, choline/ethanolaminephosphotransferase catalyzes phosphatidylcholine biosynthesis from CDP-choline. It requires either magnesium or manganese ions as cofactors. Phosphatidylethanolamine is also synthesized from phosphatidylserine at the mitochondrial inner membrane by phosphatidylserine decarboxylase. Phosphatidylserine, itself, is synthesized using a base-exchange reaction with phosphatidylcholine. This reaction is catalyzed by phosphatidylserine synthase which is located in the endoplasmic reticulum membrane.

## References
PMID 15057822, PMID 15632090, PMID 22673903, PMID 15489334, PMID 6862014, PMID 2618245